Butanoate metabolism in Yarrowia lipolytica
Subsystem of Genome-scale model of Yarrowia lipolytica W29 (yhong075-sketch/iyali26_gem), a genome-scale metabolic model of Yarrowia lipolytica. It holds 5 reactions and 3 genes.

1. 4-aminobutanoate:2-oxoglutarate aminotransferase (R2066), EC 2.6.1.19
   2-oxoglutarate + 4-Aminobutanoate <-> L-glutamate + Succinate semialdehyde + H+_p+1  (cytoplasm)
   Genes: YALI1_E21915g [YALI1E21915g]
   Rhea 23352, 23353; KEGG R01648; MetaNetX MNXR95186

2. Succinate-semialdehyde:NADP+ oxidoreductase (R2067), EC 1.2.1.16
   H2O + NADP(+)_C21H28N7O17P3 + Succinate semialdehyde -> 2 H+_p+1 + NADPH + succinate  (cytoplasm)
   Genes: YALI1_F33681g [YALI1F33681g]
   Rhea 13213, 13214; KEGG R00714; MetaNetX MNXR104541

3. glutamate decarboxylase (R328), EC 4.1.1.15
   L-glutamate -> CO2 + gamma-aminobutyrate  (cytoplasm)
   Genes: YALI1_F11827g [YALI1F11827g]
   Rhea 17785, 17786; KEGG R00261; MetaNetX MNXR95942

4. 4-aminobutyrate transaminase (R50), EC 2.6.1.19
   2-oxoglutarate + gamma-aminobutyrate -> L-glutamate + succinic semialdehyde  (cytoplasm)
   Genes: YALI1_E21915g [YALI1E21915g]
   Rhea 23352, 23353; KEGG R01648; MetaNetX MNXR95186

5. succinate-semialdehyde dehydrogenase (NADP) (R742), EC 1.2.1.16
   H2O + NADP(+)_C21H28N7O17P3 + succinic semialdehyde -> NADPH + succinate  (cytoplasm)
   Genes: YALI1_F33681g [YALI1F33681g]
   Rhea 13213, 13214; KEGG R00714; MetaNetX MNXR104541